inosine-5'-phosphate biosynthesis III in Isoalcanivorax pacificus
Subsystem of Alcanivorax-pacificus (paromita98/RECONSTRUCTION-OF-GENOME-SCALE-METABOLIC-MODEL), a genome-scale metabolic model of Isoalcanivorax pacificus. It holds 8 reactions and 3 genes.

- Adenylosuccinate ⇌ AMP + Fumarate in the cytosol. N6-(1,2-dicarboxyethyl)AMP AMP-lyase (fumarate-forming) (EC 4.3.2.2), encoded by NZ_CP004387_1_1985497_1984142.
- SAICAR ⇌ H+ + Fumarate + AICAR in the cytosol. 1-(5'-Phosphoribosyl)-5-amino-4-(N-succinocarboxamide)-imidazole AMP-lyase (EC 4.3.2.2), encoded by NZ_CP004387_1_1985497_1984142.
- H2O + IMP ⇌ FAICAR in the cytosol. IMP 1,2-hydrolase (decyclizing) (EC 3.5.4.10), encoded by NZ_CP004387_1_3160408_3161967.
- ATP + H2CO3 + AIR → Phosphate + H+ + ADP + 5-phosphoribosyl-5-carboxyaminoimidazole in the cytosol. 5-amino-1-(5-phospho-D-ribosyl)imidazole:carbon-dioxide ligase (ADP-forming) (EC 6.3.4.18), no gene assigned.
- 5-phosphoribosyl-5-carboxyaminoimidazole ⇌ 5'-Phosphoribosyl-4-carboxy-5-aminoimidazole in the cytosol. 5-carboxyamino-1-(5-phospho-D-ribosyl)imidazole carboxymutase (EC 5.4.99.18), no gene assigned.
- ATP + L-Aspartate + 5'-Phosphoribosyl-4-carboxy-5-aminoimidazole → Phosphate + H+ + ADP + SAICAR in the cytosol. 1-(5-Phosphoribosyl)-5-amino-4-carboxyimidazole:L-aspartate ligase (ADP-forming) (EC 6.3.2.6), encoded by NZ_CP004387_1_1438671_1439378.
- ATP + H2CO3 + AIR → Phosphate + H+ + ADP + 5'-Phosphoribosyl-4-carboxy-5-aminoimidazole in the cytosol. NCAIR synthetase and NCAIR mutase (EC 6.3.4.18), no gene assigned.
- H2O + CO2 + ATP + AIR → Phosphate + 2 H+ + ADP + 5'-Phosphoribosyl-4-carboxy-5-aminoimidazole in the cytosol. phosphoribosylaminoimidazole carboxylase (ATP-dependent) (EC 6.3.4.18), no gene assigned.

Genes: NZ_CP004387_1_1985497_1984142, NZ_CP004387_1_3160408_3161967, NZ_CP004387_1_1438671_1439378